One subsystem of cmtKEGGModel (sysbiomics/Cordyceps_militaris-GEM), a genome-scale metabolic model of an organism or community that the file does not name: 7 reactions and 46 genes.

1. phenol,NADPH:oxogen oxidoreductase (2-hydroxylating), EC 1.14.13.7
   NADPH + Oxygen + H+ + Phenol <-> H2O + NADP+ + Catechol  (system)
   Genes: (CCM_03625) or (CCM_05662) or (CCM_06295) or (CCM_07435) or (CCM_09091)

2. Benzoyl phosphate phosphohydrolase, EC 3.6.1.7
   H2O + Benzoyl phosphate <-> Orthophosphate + Benzoate  (system)
   Genes: CCM_06336

3. Acylamide aminohydrolase, EC 3.5.1.4
   H2O + Benzamide <-> Ammonia + Benzoate  (system)
   Genes: (CCM_00075) or (CCM_00480) or (CCM_00798) or (CCM_01319) or (CCM_01432) or (CCM_01700) or (CCM_01860) or (CCM_01973) or (CCM_02581) or (CCM_02618) or (CCM_03629) or (CCM_06767) or (CCM_07350) or (CCM_08165) or (CCM_08353) or (CCM_08588) or (CCM_08921) or (CCM_09359) or (CCM_09375) or (CCM_09530)

4. Nitrile aminohydrolase, EC 3.5.5.1
   2 H2O + Benzonitrile <-> Ammonia + Benzoate  (system)
   Genes: CCM_02131

5. 4-Nitrophenyl phosphate phosphohydrolase, EC 3.1.3.1, 3.1.3.2, 3.1.3.41
   H2O + 4-Nitrophenyl phosphate <-> Orthophosphate + 4-Nitrophenol  (system)
   Genes: (CCM_01841) or (CCM_03826) or (CCM_05625) or (CCM_07556) or (CCM_07718) or (CCM_09478)

6. parathion,NADPH---hemoprotein reductase:oxygen oxidoreductase (paraoxon-forming), EC 1.14.14.1
   Oxygen + [Reduced NADPH---hemoprotein reductase] + Parathion <-> H2O + Sulfur + [Oxidized NADPH---hemoprotein reductase] + Paraoxon  (system)
   Genes: (CCM_00610) or (CCM_02084) or (CCM_02839) or (CCM_02979) or (CCM_04659) or (CCM_04719) or (CCM_04971) or (CCM_05306) or (CCM_06068) or (CCM_06765) or (CCM_07376) or (CCM_07929) or (CCM_08310)

7. rxn03577, EC 1.14.-.-
   Oxygen + 3 H+ + 4-Nitrocatechol <-> H2O + Nitrite + Benzene-1,2,4-triol  (system)
   Genes: CCM_00610

Subsystem: Aminobenzoate degradation